One subsystem of Cecum.out.p_ctg.gfa.seq.fa.len.circular.fa.085 (ParkinsonLab/ChickenGIT_modeling), a genome-scale metabolic model of an organism or community that the file does not name: 5 reactions and 1 gene.

- Glucose-1-phosphate ⇌ D-glucose-6-phosphate in the cytosol. alpha-D-Glucose 1-phosphate 1,6-phosphomutase (EC 5.4.2.2, 2.7.5.1), encoded by Cecum_out_p_ctg_gfa_seq_fa_len_circular__375177_373840. KEGG R08639; MetaNetX MNXR102548.
- Ribose 1-phosphate ⇌ ribose-5-phosphate in the cytosol. D-Ribose 1,5-phosphomutase (EC 5.4.2.2, 2.7.5.1), encoded by Cecum_out_p_ctg_gfa_seq_fa_len_circular__375177_373840. MetaNetX MNXR106810.
- alpha-D-Hexose 1-phosphate ⇌ alpha-D-Hexose 6-phosphate in the cytosol. alpha-D-Hexose 1-phosphate 1,6-phosphomutase (EC 5.4.2.2, 2.7.5.1), encoded by Cecum_out_p_ctg_gfa_seq_fa_len_circular__375177_373840. KEGG R03319; MetaNetX MNXR108091.
- Glucose-1-phosphate ⇌ beta-D-Glucose 6-phosphate in the cytosol. alpha-D-glucose 1,6-phosphomutase (EC 5.4.2.2, 2.7.5.1), encoded by Cecum_out_p_ctg_gfa_seq_fa_len_circular__375177_373840.
- Ribose 1-phosphate ⇌ alpha-D-Ribose 5-phosphate in the cytosol. D-Ribose 1,5-phosphomutase (EC 5.4.2.2, 2.7.5.1), encoded by Cecum_out_p_ctg_gfa_seq_fa_len_circular__375177_373840.

Subsystem: glucosylglycerol biosynthesis